Pathway: Protein export - Rhodococcoides fascians PBTS 2
KEGG pathway rhs03060
Organism: Rhodococcoides fascians PBTS 2 (Prokaryotes > Bacteria > Actinomycetota > Rhodococcoides)
Derived from the reference map by orthology, which does not show that the pathway is active here.
Class: Genetic Information Processing > Folding, sorting and degradation

The protein export is the active transport of proteins from the cytoplasm to the exterior of the cell, or to the periplasmic compartment in Gram-negative bacteria. The sec dependent pathway is the general protein export system that transports newly synthesized proteins into or across the cell membrane. The translocation channel is formed from a conserved trimeric membrane protein complex, called the Sec61/SecY complex. The twin-arginine translocation (Tat) pathway is another protein transport system that transports folded proteins in bacteria, archaea, and chloroplasts. Many Tat systems comprise three functionally different membrane proteins, TatA, TatB, and TatC, but TatA and TatE seem to have overlapping functions, with TatA having by far the more important role.

Genes:
- secY (A3Q41_03182): Protein translocase subunit SecY [K03076]
- secE (A3Q41_00463): Protein translocase subunit SecE [K03073]
- secG (A3Q41_03919): putative protein-export membrane protein SecG [K03075]
- A3Q41_03857: hypothetical protein [K03072]
- A3Q41_03858: hypothetical protein [K03074]
- A3Q41_03856: hypothetical protein [K03210]
- yidC_1 (A3Q41_01548): Membrane protein insertase YidC [K03217]
- yidC_2 (A3Q41_03271): Membrane protein insertase YidC [K03217]
- secA_1 (A3Q41_03382): Protein translocase subunit SecA [K03070; EC 7.4.2.8]
- secA_2 (A3Q41_04255): Protein translocase subunit SecA [K03070; EC 7.4.2.8]
- ffh (A3Q41_03585): Signal recognition particle protein [K03106; EC 3.6.5.4]
- ftsY (A3Q41_03580): Signal recognition particle receptor FtsY [K03110]
- A3Q41_04326: hypothetical protein [K01551; EC 7.3.2.7, 7.3.-.-]
- tatA_1 (A3Q41_02156): Sec-independent protein translocase protein TatA [K03116]
- tatA_2 (A3Q41_04012): Sec-independent protein translocase protein TatA [K03116]
- tatB_1 (A3Q41_00214): Sec-independent protein translocase protein TatB [K03117]
- tatB_2 (A3Q41_02154): Sec-independent protein translocase protein TatB [K03117]
- tatC_1 (A3Q41_02155): Sec-independent protein translocase protein TatC [K03118]
- tatC_2 (A3Q41_04013): Sec-independent protein translocase protein TatC [K03118]
- lepB_1 (A3Q41_02173): Signal peptidase I [K03100; EC 3.4.21.89]
- lepB_2 (A3Q41_03596): Signal peptidase I [K03100; EC 3.4.21.89]
- lspA_1 (A3Q41_04278): Lipoprotein signal peptidase [K03101; EC 3.4.23.36]
- lspA_2 (A3Q41_04949): Lipoprotein signal peptidase [K03101; EC 3.4.23.36]
- sipW_1 (A3Q41_00770): Signal peptidase I W [K13280; EC 3.4.21.89]
- sipW_2 (A3Q41_00773): Signal peptidase I W [K13280; EC 3.4.21.89]
